# Sulfur cycle - Anopheles marshallii
KEGG pathway amrs01320
Organism: Anopheles marshallii (Eukaryotes > Animals > Insects > Diptera)
Projected from a reference pathway through KEGG orthologs, so not all of it need apply to this organism.
Only part of this genome's gene assignments is listed here.
Class: Pathway map

Sulfur is one of the six most common chemical elements CHNOPS that constitute living organisms. This map shows a biogeochemical cycle of sulfur compounds and how different microorganisms are responsible for chemical transformations under different environments including atmospheric, hydrospheric and lithospheric environments. Details of chemical reactions and responsible enzymes are shown in map00920 for Sulfur metabolism. Here chemical transformations are represented by KEGG modules, including sulfur reduction from elemental sulfur to hydrogen sulfide by sulfur-reducing bacteria and archaea, sulfide oxidation from hydrogen sulfide to elemental sulfur by sulfur-oxidizing phototrophs, sulfur oxidataion from thiosulfate to sulfate by sulfur-oxidizing chemotrophs, dissimilatory sulfate reduction by sulfate-reducing bacteria and archaea, and assimilatory sulfate reduction by both prokaryotes and eukaryotes excluding animals.

Reactions:
* Sulfate => Adenylyl sulfate. ATP + Sulfate <=> Diphosphate + Adenylyl sulfate (R00529, EC 2.7.7.4). Catalysed by 3'-phosphoadenosine 5'-phosphosulfate synthase: Papss (128715220).
* Adenylyl sulfate => 3'-Phosphoadenylyl sulfate. ATP + Adenylyl sulfate <=> ADP + 3'-Phosphoadenylyl sulfate (R00509, EC 2.7.1.25). Catalysed by 3'-phosphoadenosine 5'-phosphosulfate synthase: Papss.
